Squalene and cholesterol synthesis in Escherichia coli DEC2A
Subsystem of AGORA2 Escherichia coli DEC2A, a genome-scale metabolic model of Escherichia coli DEC2A, version 2.01. It holds 4 reactions and 8 genes.

1. Diphosphomevalonate Decarboxylase, Cytosol
   (R)-5-Diphosphomevalonate + ATP => ADP + Carbon dioxide + Isopentenyl diphosphate + hydrogenphosphate  (cytosol)
   Genes: WP_000137653.1

2. Isopentenyl-Diphosphate D-Isomerase, EC 5.3.3.2
   Isopentenyl diphosphate <=> Dimethylallyl diphosphate  (cytosol)
   Genes: BD68_RS07805 or WP_001192787.1

3. (2E,6E)-farnesyl-diphosphate diphosphate-lyase(alpha-farnesene-forming)
   Farnesyl diphosphate <=> alpha-Farnesene + Diphosphate  (cytosol)
   Genes: WP_000918470.1 or BD68_RS09880

4. Mevalonate Kinase (ATP) Cytosol
   ATP + (R)-mevalonate => (R)-5-phosphonatomevalonate(3-) + ADP + proton  (cytosol)
   Genes: BD68_RS08310 or WP_001219313.1 or WP_000559088.1